One subsystem of Btheta.tcds.top5.gramNegN.cim8.manual (NoraBeier/cAAMsGEMs_of_SIHUMIx), a genome-scale metabolic model of an organism or community that the file does not name: 24 reactions and 27 genes.
The model file names no subsystems; reactions are grouped by the subsystem or pathway that their identifiers have in BiGG, VMH, KEGG or MetaCyc, so a group may be only a fragment of its pathway.

reaction | equation | compartment | EC | gene rule | PMID
Adenylosuccinate synthase | L-Aspartate + GTP + IMP -> N6-(1,2-Dicarboxyethyl)-AMP + GDP + 2 H+ + Phosphate | cytosol | 6.3.4.4 | lcl_CP040530_1_prot_QMW88799_1_4593 | -
Adenylsuccinate lyase | N6-(1,2-Dicarboxyethyl)-AMP <-> AMP + Fumarate | cytosol | 4.3.2.2 | lcl_CP040530_1_prot_QMW86235_1_1776 | -
Adenylosuccinate lyase | (S)-2-[5-Amino-1-(5-phospho-D-ribosyl)imidazole-4-carboxamido]succinate <-> 5-Amino-1-(5-Phospho-D-ribosyl)imidazole-4-carboxamide + Fumarate | cytosol | 4.3.2.2 | lcl_CP040530_1_prot_QMW86235_1_1776 | -
Phosphoribosylaminoimidazolecarboxamide formyltransferase | 10-Formyltetrahydrofolate + 5-Amino-1-(5-Phospho-D-ribosyl)imidazole-4-carboxamide <-> 5-Formamido-1-(5-phospho-D-ribosyl)imidazole-4-carboxamide + 5,6,7,8-Tetrahydrofolate | cytosol | 2.1.2.3 | lcl_CP040530_1_prot_QMW86177_1_1715 or lcl_CP040530_1_prot_QMW87564_1_3232 | -
IMP cyclohydrolase | H2O + IMP <-> 5-Formamido-1-(5-phospho-D-ribosyl)imidazole-4-carboxamide | cytosol | 2.1.2.3, 3.5.4.10 | lcl_CP040530_1_prot_QMW86177_1_1715 | -
Phosphoribosylglycinamide formyltransferase | 10-Formyltetrahydrofolate + N1-(5-Phospho-D-ribosyl)glycinamide <-> N2-Formyl-N1-(5-phospho-D-ribosyl)glycinamide + H+ + 5,6,7,8-Tetrahydrofolate | cytosol | 2.1.2.2 | lcl_CP040530_1_prot_QMW85312_1_773 or lcl_CP040530_1_prot_QMW85753_1_1262 | -
Phosphoribosylformylglycinamidine synthase | ATP + N2-Formyl-N1-(5-phospho-D-ribosyl)glycinamide + L-Glutamine + H2O -> ADP + 2-(Formamido)-N1-(5-phospho-D-ribosyl)acetamidine + L-Glutamate + 2 H+ + Phosphate | cytosol | 6.3.5.3 | lcl_CP040530_1_prot_QMW88698_1_4479 | -
Phosphoribosylaminoimidazole synthase | ATP + 2-(Formamido)-N1-(5-phospho-D-ribosyl)acetamidine -> ADP + 5-amino-1-(5-phospho-D-ribosyl)imidazole + H+ + Phosphate | cytosol | 6.3.3.1 | - | -
Fumarate dependent DHORD | (S)-Dihydroorotate + Fumarate -> Orotate + Succinate | cytosol | 1.3.98.1 | lcl_CP040530_1_prot_QMW88327_1_4072 | -
Orotate phosphoribosyltransferase | Orotidine 5'-phosphate + Diphosphate <-> Orotate + 5-Phospho-alpha-D-ribose 1-diphosphate | cytosol | 2.4.2.10 | lcl_CP040530_1_prot_QMW86102_1_1635 | -
Glutamine phosphoribosyldiphosphate amidotransferase | L-Glutamine + H2O + 5-Phospho-alpha-D-ribose 1-diphosphate -> L-Glutamate + Diphosphate + 5-Phospho-beta-D-ribosylamine | cytosol | 2.4.2.14 | lcl_CP040530_1_prot_QMW86898_1_2498 or lcl_CP040530_1_prot_QMW87600_1_3270 | -
Aspartate carbamoyltransferase | L-Aspartate + Carbamoyl phosphate -> N-Carbamoyl-L-aspartate + H+ + Phosphate | cytosol | 2.1.3.2 | lcl_CP040530_1_prot_QMW87602_1_3272 or lcl_CP040530_1_prot_QMW87777_1_3466 | -
Dihydroorotase | (S)-Dihydroorotate + H2O <-> N-Carbamoyl-L-aspartate + H+ | cytosol | 3.5.2.3 | lcl_CP040530_1_prot_QMW87310_1_2965 or lcl_CP040530_1_prot_QMW87602_1_3272 | -
CTP synthase (glutamine) | ATP + L-Glutamine + H2O + UTP -> ADP + CTP + L-Glutamate + 2 H+ + Phosphate | cytosol | 6.3.4.2 | lcl_CP040530_1_prot_QMW87635_1_3307 | -
Dihydoorotic acid dehydrogenase (quinone8) | (S)-Dihydroorotate + Ubiquinone-8 -> Orotate + Ubiquinol-8 | cytosol | - | lcl_CP040530_1_prot_QMW88030_1_3743 | -
Dihydroorotic acid (menaquinone-8) | (S)-Dihydroorotate + Menaquinone 8 -> Menaquinol 8 + Orotate | cytosol | - | lcl_CP040530_1_prot_QMW88030_1_3743 or (lcl_CP040530_1_prot_QMW87915_1_3616 and lcl_CP040530_1_prot_QMW87916_1_3617) | -
Dihydoorotic acid dehydrogenase  irreversible | (S)-Dihydroorotate + O2 -> Hydrogen peroxide + Orotate | cytosol | 1.3.99.11 | lcl_CP040530_1_prot_QMW88030_1_3743 | -
GAR transformylase-T | ATP + Formate + N1-(5-Phospho-D-ribosyl)glycinamide -> ADP + N2-Formyl-N1-(5-phospho-D-ribosyl)glycinamide + H+ + Phosphate | cytosol | 2.1.2.- | lcl_CP040530_1_prot_QMW85753_1_1262 or lcl_CP040530_1_prot_QMW87744_1_3428 | -
IMP dehydrogenase | H2O + IMP + NAD+ -> H+ + NADH + Xanthosine 5'-phosphate | cytosol | 1.1.1.205 | lcl_CP040530_1_prot_QMW86209_1_1749 | -
GMP synthase | ATP + Ammonium + Xanthosine 5'-phosphate -> AMP + GMP + 2 H+ + Diphosphate | cytosol | 6.3.5.2 | lcl_CP040530_1_prot_QMW86605_1_2175 | -
GMP synthase | ATP + L-Glutamine + H2O + Xanthosine 5'-phosphate -> AMP + L-Glutamate + GMP + 2 H+ + Diphosphate | cytosol | 6.3.5.2 | lcl_CP040530_1_prot_QMW84871_1_286 or lcl_CP040530_1_prot_QMW86605_1_2175 | -
Orotidine-5'-phosphate decarboxylase | H+ + Orotidine 5'-phosphate -> CO2 + UMP | cytosol | 4.1.1.23 | lcl_CP040530_1_prot_QMW86552_1_2118 | -
Phosphoribosylaminoimidazolesuccinocarboxamide synthase | 5-amino-1-(5-phospho-D-ribosyl)imidazole-4-carboxylate + L-Aspartate + ATP -> (S)-2-[5-Amino-1-(5-phospho-D-ribosyl)imidazole-4-carboxamido]succinate + ADP + H+ + Phosphate | cytosol | 6.3.2.6 | lcl_CP040530_1_prot_QMW86559_1_2126 | -
YUMP synthetase | Alpha-D-Ribose 5-phosphate + Uracil <-> H2O + Pseudouridine 5 phosphate | cytosol | - | lcl_CP040530_1_prot_QMW85617_1_1113 or (lcl_CP040530_1_prot_QMW86083_1_1616 and lcl_CP040530_1_prot_QMW86236_1_1777) | -

Subsystem: Purine and Pyrimidine Biosynthesis